One subsystem of AGORA2 Klebsiella pneumoniae ATCC BAA 1705, a genome-scale metabolic model of Klebsiella pneumoniae ATCC BAA 1705, version 2.01: 137 reactions and 22 genes (part 2 of 2).
Reactions are grouped by the subsystem they have in other AGORA2 strains.

- 4-methyl-3-hydroxy-hexanoyl-ACP => 4-methyl-trans-hex-2-enoyl-ACP + Water in the cytoplasm. 4-methyl-3-hydroxy-hexanoyl-ACP hydro-lyase (EC 4.2.1.59), no gene assigned.
- 4-methyl-trans-hex-2-enoyl-ACP + proton + Nicotinamide adenine dinucleotide - reduced => 4-methyl-hexanoyl-ACP + Nicotinamide adenine dinucleotide in the cytoplasm. 4-methyl-trans-hex-2-enoyl-ACPNAD+ oxidoreductase (A-specific) (EC 1.3.1.9), encoded by KPBAA1705_RS27080.
- 4-methyl-hexanoyl-ACP + proton + Malonyl-[acyl-carrier protein] => 6-methyl-3-oxo-octanoyl-ACP + acyl carrier protein + Carbon dioxide in the cytoplasm. 4-methyl-hexanoyl-ACPmalonyl-[acyl-carrier-protein] C-acyltransferase (decarboxylating) (EC 2.3.1.41), encoded by (KPBAA1705_RS09285 or KPBAA1705_RS18455) and KPBAA1705_RS18475.
- 6-methyl-3-oxo-octanoyl-ACP + proton + Nicotinamide adenine dinucleotide phosphate - reduced <=> 6-methyl-3-hydroxy-octanoyl-ACP + Nicotinamide adenine dinucleotide phosphate in the cytoplasm. 6-methyl-3-oxo-octanoyl-ACPNADP+ oxidoreductase (EC 1.1.1.100), encoded by KPBAA1705_RS13470 or KPBAA1705_RS09715 or KPBAA1705_RS08840 or KPBAA1705_RS18465 or KPBAA1705_RS07690.
- 6-methyl-3-hydroxy-octanoyl-ACP => 6-methyl-trans-oct-2-enoyl-ACP + Water in the cytoplasm. 6-methyl-3-hydroxy-octanoyl-ACP hydro-lyase (EC 4.2.1.59), no gene assigned.
- 6-methyl-trans-oct-2-enoyl-ACP + proton + Nicotinamide adenine dinucleotide - reduced => 6-methyl-octanoyl-ACP + Nicotinamide adenine dinucleotide in the cytoplasm. 6-methyl-trans-oct-2-enoyl-ACPNAD+ oxidoreductase (A-specific) (EC 1.3.1.9), encoded by KPBAA1705_RS27080.
- 6-methyl-octanoyl-ACP + proton + Malonyl-[acyl-carrier protein] => 8-methyl-3-oxo-decanoyl-ACP + acyl carrier protein + Carbon dioxide in the cytoplasm. 6-methyl-octanoyl-ACPmalonyl-[acyl-carrier-protein] C-acyltransferase (decarboxylating) (EC 2.3.1.41), encoded by KPBAA1705_RS18475 and (KPBAA1705_RS18455 or KPBAA1705_RS09285).
- 8-methyl-3-oxo-decanoyl-ACP + proton + Nicotinamide adenine dinucleotide phosphate - reduced <=> 8-methyl-3-hydroxy-decanoyl-ACP + Nicotinamide adenine dinucleotide phosphate in the cytoplasm. 8-methyl-3-oxo-decanoyl-ACPNADP+ oxidoreductase (EC 1.1.1.100), encoded by KPBAA1705_RS07690 or KPBAA1705_RS13470 or KPBAA1705_RS18465 or KPBAA1705_RS08840 or KPBAA1705_RS09715.
- 8-methyl-3-hydroxy-decanoyl-ACP => 8-methyl-trans-dec-2-enoyl-ACP + Water in the cytoplasm. 8-methyl-3-hydroxy-decanoyl-ACP hydro-lyase (EC 4.2.1.59), no gene assigned.
- 8-methyl-trans-dec-2-enoyl-ACP + proton + Nicotinamide adenine dinucleotide - reduced => 8-methyl-decanoyl-ACP + Nicotinamide adenine dinucleotide in the cytoplasm. 8-methyl-trans-dec-2-enoyl-ACPNAD+ oxidoreductase (A-specific) (EC 1.3.1.9), encoded by KPBAA1705_RS27080.
- 8-methyl-decanoyl-ACP + proton + Malonyl-[acyl-carrier protein] => 10-methyl-3-oxo-dodecanoyl-ACP + acyl carrier protein + Carbon dioxide in the cytoplasm. 8-methyl-decanoyl-ACPmalonyl-[acyl-carrier-protein] C-acyltransferase (decarboxylating) (EC 2.3.1.41), encoded by KPBAA1705_RS18475 and (KPBAA1705_RS09285 or KPBAA1705_RS18455).
- 10-methyl-3-oxo-dodecanoyl-ACP + proton + Nicotinamide adenine dinucleotide phosphate - reduced <=> 10-methyl-3-hydroxy-dodecanoyl-ACP + Nicotinamide adenine dinucleotide phosphate in the cytoplasm. 10-methyl-3-oxo-dodecanoyl-ACPNADP+ oxidoreductase (EC 1.1.1.100), encoded by KPBAA1705_RS07690 or KPBAA1705_RS13470 or KPBAA1705_RS18465 or KPBAA1705_RS08840 or KPBAA1705_RS09715.
- 10-methyl-3-hydroxy-dodecanoyl-ACP => 10-methyl-trans-dodec-2-enoyl-ACP + Water in the cytoplasm. 10-methyl-3-hydroxy-dodecanoyl-ACP hydro-lyase (EC 4.2.1.59), no gene assigned.
- 10-methyl-trans-dodec-2-enoyl-ACP + proton + Nicotinamide adenine dinucleotide - reduced => 10-methyl-dodecanoyl-ACP + Nicotinamide adenine dinucleotide in the cytoplasm. 10-methyl-trans-dodec-2-enoyl-ACPNAD+ oxidoreductase (A-specific) (EC 1.3.1.9), encoded by KPBAA1705_RS27080.
- 4-methyl-pentanoyl-ACP + proton + Malonyl-[acyl-carrier protein] => 6-methyl-3-oxo-heptanoyl-ACP + acyl carrier protein + Carbon dioxide in the cytoplasm. 4-methyl-pentanoyl-ACPmalonyl-[acyl-carrier-protein] C-acyltransferase (decarboxylating) (EC 2.3.1.41), encoded by KPBAA1705_RS18475 and (KPBAA1705_RS09285 or KPBAA1705_RS18455).
- 6-methyl-3-oxo-heptanoyl-ACP + proton + Nicotinamide adenine dinucleotide phosphate - reduced <=> 6-methyl-3-hydroxy-heptanoyl-ACP + Nicotinamide adenine dinucleotide phosphate in the cytoplasm. 6-methyl-3-oxo-heptanoyl-ACPNADP+ oxidoreductase (EC 1.1.1.100), encoded by KPBAA1705_RS07690 or KPBAA1705_RS13470 or KPBAA1705_RS08840 or KPBAA1705_RS18465 or KPBAA1705_RS09715.
- Butyryl-ACP (n-C4:0ACP) + proton + Malonyl-[acyl-carrier protein] => 3-Oxohexanoyl-[acyl-carrier protein] + acyl carrier protein + Carbon dioxide in the cytoplasm. 3-oxoacyl-[acyl-carrier-protein] synthase (n-C6:0) (EC 2.3.1.41), encoded by ((KPBAA1705_RS09285 or KPBAA1705_RS18455) and KPBAA1705_RS18475) or KPBAA1705_RS22135.
- 3-Oxohexanoyl-[acyl-carrier protein] + proton + Nicotinamide adenine dinucleotide phosphate - reduced <=> (R)-3-Hydroxyhexanoyl-[acyl-carrier protein] + Nicotinamide adenine dinucleotide phosphate in the cytoplasm. 3-oxoacyl-[acyl-carrier-protein] reductase (n-C6:0) (EC 1.1.1.100), encoded by KPBAA1705_RS13470 or KPBAA1705_RS18465 or KPBAA1705_RS08840 or KPBAA1705_RS09715 or KPBAA1705_RS07690.
- (R)-3-Hydroxyhexanoyl-[acyl-carrier protein] => Water + trans-Hex-2-enoyl-[acyl-carrier protein] in the cytoplasm. 3-hydroxyacyl-[acyl-carrier-protein] dehydratase (n-C6:0) (EC 4.2.1.59), no gene assigned.
- proton + Nicotinamide adenine dinucleotide - reduced + trans-Hex-2-enoyl-[acyl-carrier protein] => Hexanoyl-ACP (n-C6:0ACP) + Nicotinamide adenine dinucleotide in the cytoplasm. enoyl-[acyl-carrier-protein] reductase (NADH) (n-C6:0) (EC 1.3.1.9), encoded by KPBAA1705_RS27080.
- proton + Hexanoyl-ACP (n-C6:0ACP) + Malonyl-[acyl-carrier protein] => 3-Oxooctanoyl-[acyl-carrier protein] + acyl carrier protein + Carbon dioxide in the cytoplasm. 3-oxoacyl-[acyl-carrier-protein] synthase (n-C8:0) (EC 2.3.1.41), encoded by (KPBAA1705_RS18475 and (KPBAA1705_RS09285 or KPBAA1705_RS18455)) or KPBAA1705_RS22135.
- 3-Oxooctanoyl-[acyl-carrier protein] + proton + Nicotinamide adenine dinucleotide phosphate - reduced <=> (R)-3-Hydroxyoctanoyl-[acyl-carrier protein] + Nicotinamide adenine dinucleotide phosphate in the cytoplasm. 3-oxoacyl-[acyl-carrier-protein] reductase (n-C8:0) (EC 1.1.1.100), encoded by KPBAA1705_RS13470 or KPBAA1705_RS18465 or KPBAA1705_RS08840 or KPBAA1705_RS09715 or KPBAA1705_RS07690.
- (R)-3-Hydroxyoctanoyl-[acyl-carrier protein] => Water + trans-Oct-2-enoyl-[acyl-carrier protein] in the cytoplasm. 3-hydroxyacyl-[acyl-carrier-protein] dehydratase (n-C8:0) (EC 4.2.1.59), no gene assigned.
- proton + Nicotinamide adenine dinucleotide - reduced + trans-Oct-2-enoyl-[acyl-carrier protein] => Nicotinamide adenine dinucleotide + Octanoyl-ACP (n-C8:0ACP) in the cytoplasm. enoyl-[acyl-carrier-protein] reductase (NADH) (n-C8:0) (EC 1.3.1.9), encoded by KPBAA1705_RS27080.
- 6-methyl-heptanoyl-ACP + proton + Malonyl-[acyl-carrier protein] => 8-methyl-3-oxo-nonanoyl-ACP + acyl carrier protein + Carbon dioxide in the cytoplasm. 6-methyl-heptanoyl-ACPmalonyl-[acyl-carrier-protein] C-acyltransferase (decarboxylating) (EC 2.3.1.41), encoded by (KPBAA1705_RS18455 or KPBAA1705_RS09285) and KPBAA1705_RS18475.
- 8-methyl-3-oxo-nonanoyl-ACP + proton + Nicotinamide adenine dinucleotide phosphate - reduced <=> 8-methyl-3-hydroxy-nonanoyl-ACP + Nicotinamide adenine dinucleotide phosphate in the cytoplasm. 8-methyl-3-oxo-nonanoyl-ACPNADP+ oxidoreductase (EC 1.1.1.100), encoded by KPBAA1705_RS13470 or KPBAA1705_RS08840 or KPBAA1705_RS09715 or KPBAA1705_RS18465 or KPBAA1705_RS07690.
- 8-methyl-nonanoyl-ACP + proton + Malonyl-[acyl-carrier protein] => 10-methyl-3-oxo-undecanoyl-ACP + acyl carrier protein + Carbon dioxide in the cytoplasm. 8-methyl-nonanoyl-ACPmalonyl-[acyl-carrier-protein] C-acyltransferase (decarboxylating) (EC 2.3.1.41), encoded by (KPBAA1705_RS18455 or KPBAA1705_RS09285) and KPBAA1705_RS18475.
- 10-methyl-3-oxo-undecanoyl-ACP + proton + Nicotinamide adenine dinucleotide phosphate - reduced <=> 10-methyl-3-hydroxy-undecanoyl-ACP + Nicotinamide adenine dinucleotide phosphate in the cytoplasm. 10-methyl-3-oxo-undecanoyl-ACPNADP+ oxidoreductase (EC 1.1.1.100), encoded by KPBAA1705_RS07690 or KPBAA1705_RS13470 or KPBAA1705_RS09715 or KPBAA1705_RS08840 or KPBAA1705_RS18465.
- Acetyl-ACP + proton + Malonyl-[acyl-carrier protein] => acyl carrier protein + Acetoacetyl-ACP + Carbon dioxide in the cytoplasm. beta-ketoacyl-ACP synthase (EC 2.3.1.41), encoded by (KPBAA1705_RS18475 and (KPBAA1705_RS09285 or KPBAA1705_RS18455)) or KPBAA1705_RS22135.
- Acetoacetyl-ACP + proton + Nicotinamide adenine dinucleotide phosphate - reduced <=> (3R)-3-Hydroxyacyl-[acyl-carrier protein] + Nicotinamide adenine dinucleotide phosphate in the cytoplasm. 3-oxoacyl-[acyl-carrier-protein] reductase (n-C4:0) (EC 1.1.1.100), encoded by KPBAA1705_RS13470 or KPBAA1705_RS08840 or KPBAA1705_RS18465 or KPBAA1705_RS09715 or KPBAA1705_RS07690.
- (3R)-3-Hydroxyacyl-[acyl-carrier protein] => But-2-enoyl-[acyl-carrier protein] + Water in the cytoplasm. 3-hydroxyacyl-[acyl-carrier-protein] dehydratase (n-C4:0) (EC 4.2.1.59), no gene assigned.
- But-2-enoyl-[acyl-carrier protein] + proton + Nicotinamide adenine dinucleotide - reduced => Butyryl-ACP (n-C4:0ACP) + Nicotinamide adenine dinucleotide in the cytoplasm. enoyl-[acyl-carrier-protein] reductase (NADH) (n-C4:0) (EC 1.3.1.9), encoded by KPBAA1705_RS27080.
- 12-methyl-trans-tridec-2-enoyl-ACP + proton + Nicotinamide adenine dinucleotide - reduced => 12-methyl-tridecanoyl-ACP + Nicotinamide adenine dinucleotide in the cytoplasm. 12-methyl-trans-tridec-2-enoyl-ACPNAD+ oxidoreductase (A-specific) (EC 1.3.1.9), encoded by KPBAA1705_RS27080.
- 14-methyl-trans-pentadec-2-enoyl-ACP + proton + Nicotinamide adenine dinucleotide - reduced => 14-methyl-pentadecanoyl-ACP + Nicotinamide adenine dinucleotide in the cytoplasm. 14-methyl-trans-pentadec-2-enoyl-ACPNAD+ oxidoreductase (A-specific) (EC 1.3.1.9), encoded by KPBAA1705_RS27080.
- proton + Nicotinamide adenine dinucleotide - reduced + trans-Hexadec-2-enoyl-[acyl-carrier protein] => Nicotinamide adenine dinucleotide + Palmitoyl-ACP (n-C16:0ACP) in the cytoplasm. enoyl-[acyl-carrier-protein] reductase (NADH) (n-C16:0) (EC 1.3.1.9), encoded by KPBAA1705_RS27080.
- 4-methyl-trans-pent-2-enoyl-ACP + proton + Nicotinamide adenine dinucleotide - reduced => 4-methyl-pentanoyl-ACP + Nicotinamide adenine dinucleotide in the cytoplasm. 4-methyl-trans-pent-2-enoyl-ACPNAD+ oxidoreductase (A-specific) (EC 1.3.1.9), encoded by KPBAA1705_RS27080.
- 6-methyl-trans-hept-2-enoyl-ACP + proton + Nicotinamide adenine dinucleotide - reduced => 6-methyl-heptanoyl-ACP + Nicotinamide adenine dinucleotide in the cytoplasm. 6-methyl-trans-hept-2-enoyl-ACPNAD+ oxidoreductase (A-specific) (EC 1.3.1.9), encoded by KPBAA1705_RS27080.
- 8-methyl-trans-non-2-enoyl-ACP + proton + Nicotinamide adenine dinucleotide - reduced => 8-methyl-nonanoyl-ACP + Nicotinamide adenine dinucleotide in the cytoplasm. 8-methyl-trans-non-2-enoyl-ACPNAD+ oxidoreductase (A-specific) (EC 1.3.1.9), encoded by KPBAA1705_RS27080.
- 2-Methylprop-2-enoyl-CoA + Water => (S)-3-Hydroxyisobutyryl-CoA in the cytoplasm. 3-hydroxyacyl-CoA dehydratase (3-hydroxyisobutyryl-CoA) (EC 4.2.1.17), encoded by KPBAA1705_RS02685 or KPBAA1705_RS22185.
- 2-methylcrotonoyl-CoA(4-) + Water <=> (2S,3S)-3-hydroxy-2-methylbutanoyl-CoA(4-) in the cytoplasm. 2-Methylprop-2-enoyl-CoA (2-Methylbut-2-enoyl-CoA) (EC 4.2.1.17), encoded by KPBAA1705_RS22185 or KPBAA1705_RS02685.
- (2S,3S)-3-hydroxy-2-methylbutanoyl-CoA(4-) + Nicotinamide adenine dinucleotide <=> 2-methylacetoacetyl-CoA(4-) + proton + Nicotinamide adenine dinucleotide - reduced in the cytoplasm. 3-hydroxyacyl-CoA dehydrogenase (2-Methylacetoacetyl-CoA) (EC 1.1.1.35), encoded by ((KPBAA1705_RS02685 or KPBAA1705_RS07005 or WP_071526697.1 or KPBAA1705_RS22185) and unknown gene) or KPBAA1705_RS02685 or KPBAA1705_RS07005 or KPBAA1705_RS22185 or WP_071526697.1.
- ATP + Coenzyme A + tetradecanoate (n-C14:0) => AMP + Diphosphate + Tetradecanoyl-CoA (n-C14:0CoA) in the cytoplasm. Fatty-Acid- Coenzyme A Ligase (Tetradecanoate) (EC 6.2.1.3), encoded by WP_004150815.1 or WP_004225407.1 or KPBAA1705_RS15510.
- Flavin adenine dinucleotide oxidized + Tetradecanoyl-CoA (n-C14:0CoA) <=> Flavin adenine dinucleotide reduced + trans-Tetradec-2-enoyl-CoA in the cytoplasm. acyl-CoA dehydrogenase (tetradecanoyl-CoA) (EC 1.3.3.6, 1.3.8.7, 1.3.8.8), encoded by KPBAA1705_RS17550 or WP_004151338.1 or KPBAA1705_RS17540.
- (S)-3-Hydroxytetradecanoyl-CoA <=> Water + trans-Tetradec-2-enoyl-CoA in the cytoplasm. 3-hydroxyacyl-CoA dehydratase (3-hydroxytetradecanoyl-CoA) (EC 4.2.1.17), encoded by KPBAA1705_RS22185 or KPBAA1705_RS02685.
- ATP + Coenzyme A + Hexadecanoate (n-C16:0) => AMP + Palmitoyl-CoA (n-C16:0CoA) + Diphosphate in the cytoplasm. C160 Fatty Acid Activation (EC 6.2.1.3), encoded by KPBAA1705_RS15510 or WP_004225407.1 or WP_004150815.1.
- Flavin adenine dinucleotide oxidized + Palmitoyl-CoA (n-C16:0CoA) <=> Flavin adenine dinucleotide reduced + trans-Hexadec-2-enoyl-CoA in the cytoplasm. acyl-CoA dehydrogenase (hexadecanoyl-CoA) (EC 1.3.3.6, 1.3.8.7, 1.3.8.8), encoded by KPBAA1705_RS17540 or WP_004151338.1 or KPBAA1705_RS17550.
- (S)-3-Hydroxyhexadecanoyl-CoA <=> Water + trans-Hexadec-2-enoyl-CoA in the cytoplasm. 3-hydroxyacyl-CoA dehydratase (3-hydroxyhexadecanoyl-CoA) (EC 4.2.1.17), encoded by KPBAA1705_RS02685 or KPBAA1705_RS22185.
- ATP + Coenzyme A + Hexadecenoate (n-C16:1) <=> AMP + Hexadecenoyl-CoA (n-C16:1CoA) + Diphosphate in the cytoplasm. Fatty-Acid- Coenzyme A Ligase (Hexadecenoate), encoded by WP_004150815.1 or WP_004225407.1 or KPBAA1705_RS15510.
- ATP + Coenzyme A + octadecanoate (n-C18:0) => AMP + Diphosphate + Stearoyl-CoA (n-C18:0CoA) in the cytoplasm. C180 Fatty Acid Activation (EC 6.2.1.3), encoded by KPBAA1705_RS15510 or WP_004225407.1 or WP_004150815.1.
- ATP + Coenzyme A + octadecenoate (n-C18:1) => AMP + Octadecenoyl-CoA (n-C18:1CoA) + Diphosphate in the cytoplasm. C181 Fatty Acid Activation (EC 6.2.1.3), encoded by WP_004150815.1 or WP_004225407.1 or KPBAA1705_RS15510.
- ATP + Coenzyme A + Fatty acid (Anteiso-C15:0) <=> fa4coa,Anteiso-C15:0 CoA Anteisopentadecanoyl-CoA + AMP + Diphosphate in the cytoplasm. fatty-acid--CoA ligase (ANTEISO15) (EC 6.2.1.3), encoded by WP_004150815.1 or KPBAA1705_RS15510 or WP_004225407.1.
- ATP + Coenzyme A + Fatty acid (Anteiso-C17:0) <=> fa12coa,Anteiso-C17:0 CoA Anteisoheptadecanoyl-CoA + AMP + Diphosphate in the cytoplasm. fatty-acid--CoA ligase (ANTEISO17) (EC 6.2.1.3), encoded by WP_004150815.1 or KPBAA1705_RS15510 or WP_004225407.1.
- ATP + Coenzyme A + Fatty acid (Iso-C14:0) <=> AMP + fa1coa,Iso-C14:0 CoA Isotetradecanoyl-CoA + Diphosphate in the cytoplasm. fatty-acid--CoA ligase (ISO14) (EC 6.2.1.3), encoded by WP_004150815.1 or WP_004225407.1 or KPBAA1705_RS15510.
- ATP + Coenzyme A + Fatty acid (Iso-C15:0) <=> AMP + fa3coa,Iso-C15:0 CoA Isopentadecanoyl-CoA + Diphosphate in the cytoplasm. fatty-acid--CoA ligase (ISO15) (EC 6.2.1.3), encoded by WP_004225407.1 or KPBAA1705_RS15510 or WP_004150815.1.
- ATP + Coenzyme A + Fatty acid (iso-C16:0) <=> AMP + fa6coa,Iso-C16:0 CoA Isohexadecanoyl-CoA + Diphosphate in the cytoplasm. fatty-acid--CoA ligase (ISO16) (EC 6.2.1.3), encoded by WP_004150815.1 or WP_004225407.1 or KPBAA1705_RS15510.
- ATP + Coenzyme A + Fatty acid (Iso-C17:0) <=> AMP + fa11coa, Iso-C17:0 CoA Isoheptadecanoyl-CoA + Diphosphate in the cytoplasm. fatty-acid--CoA ligase (ISO17) (EC 6.2.1.3), encoded by KPBAA1705_RS15510 or WP_004225407.1 or WP_004150815.1.
- Acetoacetyl-CoA + proton + Nicotinamide adenine dinucleotide - reduced <=> (S)-3-hydroxybutanoyl-CoA(4-) + Nicotinamide adenine dinucleotide in the cytoplasm. 3-hydroxyacyl-CoA dehydrogenase (acetoacetyl-CoA) (EC 1.1.1.35), encoded by (unknown gene and (KPBAA1705_RS22185 or WP_071526697.1 or KPBAA1705_RS07005 or KPBAA1705_RS02685)) or KPBAA1705_RS07005 or KPBAA1705_RS02685 or WP_071526697.1 or KPBAA1705_RS22185.
- (S)-3-hydroxybutanoyl-CoA(4-) <=> crotonoyl-CoA(4-) + Water in the cytoplasm. 3-hydroxyacyl-CoA dehydratase (3-hydroxybutanoyl-CoA) (EC 4.2.1.17), encoded by KPBAA1705_RS02685 or KPBAA1705_RS22185.
- 3-Oxohexanoyl-CoA + proton + Nicotinamide adenine dinucleotide - reduced <=> (S)-3-Hydroxyhexanoyl-CoA + Nicotinamide adenine dinucleotide in the cytoplasm. 3-hydroxyacyl-CoA dehydrogenase (3-oxohexanoyl-CoA) (EC 1.1.1.35), encoded by (unknown gene and (KPBAA1705_RS07005 or KPBAA1705_RS02685 or WP_071526697.1 or KPBAA1705_RS22185)) or KPBAA1705_RS22185 or WP_071526697.1 or KPBAA1705_RS02685 or KPBAA1705_RS07005.
- 3-Oxooctanoyl-CoA + proton + Nicotinamide adenine dinucleotide - reduced <=> (S)-3-Hydroxyoctanoyl-CoA + Nicotinamide adenine dinucleotide in the cytoplasm. 3-hydroxyacyl-CoA dehydrogenase (3-oxooctanoyl-CoA) (EC 1.1.1.35), encoded by (unknown gene and (KPBAA1705_RS07005 or KPBAA1705_RS02685 or WP_071526697.1 or KPBAA1705_RS22185)) or KPBAA1705_RS07005 or KPBAA1705_RS02685 or WP_071526697.1 or KPBAA1705_RS22185.
- 3-Oxodecanoyl-CoA + proton + Nicotinamide adenine dinucleotide - reduced <=> (S)-3-Hydroxydecanoyl-CoA + Nicotinamide adenine dinucleotide in the cytoplasm. 3-hydroxyacyl-CoA dehydrogenase (3-oxodecanoyl-CoA) (EC 1.1.1.35), encoded by ((KPBAA1705_RS02685 or KPBAA1705_RS07005 or KPBAA1705_RS22185 or WP_071526697.1) and unknown gene) or WP_071526697.1 or KPBAA1705_RS22185 or KPBAA1705_RS07005 or KPBAA1705_RS02685.
- 3-Oxododecanoyl-CoA + proton + Nicotinamide adenine dinucleotide - reduced <=> (S)-3-Hydroxydodecanoyl-CoA + Nicotinamide adenine dinucleotide in the cytoplasm. 3-hydroxyacyl-CoA dehydrogenase (3-oxododecanoyl-CoA) (EC 1.1.1.35), encoded by ((KPBAA1705_RS02685 or KPBAA1705_RS07005 or WP_071526697.1 or KPBAA1705_RS22185) and unknown gene) or KPBAA1705_RS02685 or KPBAA1705_RS07005 or WP_071526697.1 or KPBAA1705_RS22185.
- 3-Oxotetradecanoyl-CoA + proton + Nicotinamide adenine dinucleotide - reduced <=> (S)-3-Hydroxytetradecanoyl-CoA + Nicotinamide adenine dinucleotide in the cytoplasm. 3-hydroxyacyl-CoA dehydrogenase (3-oxotetradecanoyl-CoA) (EC 1.1.1.35), encoded by ((WP_071526697.1 or KPBAA1705_RS22185 or KPBAA1705_RS02685 or KPBAA1705_RS07005) and unknown gene) or KPBAA1705_RS02685 or KPBAA1705_RS07005 or KPBAA1705_RS22185 or WP_071526697.1.
- 3-oxopalmitoyl-CoA(4-) + proton + Nicotinamide adenine dinucleotide - reduced <=> (S)-3-Hydroxyhexadecanoyl-CoA + Nicotinamide adenine dinucleotide in the cytoplasm. 3-hydroxyacyl-CoA dehydrogenase (3-oxohexadecanoyl-CoA) (EC 1.1.1.35), encoded by (unknown gene and (KPBAA1705_RS07005 or KPBAA1705_RS02685 or WP_071526697.1 or KPBAA1705_RS22185)) or KPBAA1705_RS07005 or KPBAA1705_RS02685 or KPBAA1705_RS22185 or WP_071526697.1.
- (3S)-3-Hydroxyadipyl-CoA + Nicotinamide adenine dinucleotide => proton + Nicotinamide adenine dinucleotide - reduced + 3-Oxoadipyl-CoA in the cytoplasm. 3-hydroxyadipyl-CoA dehydrogenase (NADH) (EC 1.1.1.35), encoded by ((WP_071526697.1 or KPBAA1705_RS22185 or KPBAA1705_RS07005 or KPBAA1705_RS02685) and unknown gene) or KPBAA1705_RS22185 or WP_071526697.1 or KPBAA1705_RS02685 or KPBAA1705_RS07005.
- docosanoylcoa + Water <=> Coenzyme A + Behenic acid + proton in the cytoplasm. Palmitoyl Coenzyme A Hydrolase, encoded by WP_004151123.1 or KPBAA1705_RS21535.
- Water + tetracosanoyl-CoA (n-C24:0CoA) <=> Coenzyme A + proton + lignocerate in the cytoplasm. Palmitoyl Coenzyme A Hydrolase (EC 3.1.2.2), encoded by WP_004151123.1 or KPBAA1705_RS21535.
- Water + nervonyl coenzyme A <=> Coenzyme A + proton + nervonate in the cytoplasm. RE3237, encoded by KPBAA1705_RS21535 or WP_004151123.1.
- 11-cis-eicosenoyl-CoA + Water <=> Eicosenoic acid + Coenzyme A + proton in the cytoplasm. RE3238, encoded by KPBAA1705_RS21535 or WP_004151123.1.
- cis-13-docosenoyl-CoA + Water <=> Coenzyme A + docosenoic acid (C22:1) + proton in the cytoplasm. RE3239, encoded by KPBAA1705_RS21535 or WP_004151123.1.

Subsystem: Fatty acid synthesis